S5_Dataset_SDH_Coupling (fcentler/microbialSim): Xylene degradation
Organism: an organism or community that the file does not name
3 reactions and 1 gene.

reaction | equation | compartment | EC | gene rule | PMID
R05282: 4-Methylbenzyl alcohol:NAD+ oxidoreductase | NAD+ + 4-Methylbenzyl alcohol <-> NADH + H+ + p-Tolualdehyde | cytoplasm | 1.1.1.90 | Sfum_0304 | -
R05347: Benzyl alcohol dehydrogenase | NAD+ + 3-Methylbenzyl alcohol <-> NADH + H+ + 3-Methylbenzaldehyde | cytoplasm | 1.1.1.90 | Sfum_0304 | -
R05348: rxn03650 | NAD+ + 2-Methylbenzyl alcohol <-> NADH + H+ + 2-Methylbenzaldehyde | cytoplasm | 1.1.1.90 | Sfum_0304 | -